model_w_kdg_ex (C-CoMP-STC/GEM-mit1002): Phenylalanine metabolism
Organism: an organism or community that the file does not name
13 reactions and 20 genes.
The model file names no subsystems; reactions are grouped by the subsystem or pathway that their identifiers have in BiGG, VMH, KEGG or MetaCyc, so a group may be only a fragment of its pathway.

1. 2-phenylacetamide amidohydrolase (rxn01843_c0), EC 3.5.1.4
   H2O + H+ + 2-Phenylacetamide <-> NH3 + PACT  (cytosol)
   Genes: pydC

2. acetaldehyde:NAD+ oxidoreductase (CoA-acetylating) (rxn00171_c0), EC 1.2.1.10
   NAD + CoA + Acetaldehyde <-> NADH + Acetyl-CoA + H+  (cytosol)
   Genes: tesF

3. Succinyl-CoA:acetyl-CoA C-acyltransferase (rxn00598_c0), EC 2.3.1.174
   CoA + 3-Oxoadipyl-CoA <-> Acetyl-CoA + Succinyl-CoA  (cytosol)
   Genes: fadI or pcaF or fadA

4. L-Phenylalanine,tetrahydrobiopterin:oxygen oxidoreductase (4-hydroxylating) (rxn01315_c0), EC 1.14.16.1
   O2 + L-Phenylalanine + Tetrahydrobiopterin -> H2O + L-Tyrosine + Dihydrobiopterin  (cytosol)
   Genes: pah

5. (S)-3-hydroxyacyl-CoA:NAD+ oxidoreductase (rxn04750_c0), EC 1.1.1.157, 1.1.1.35
   NAD + (3S)-3-Hydroxyadipyl-CoA <-> H+ + NADH + 3-Oxoadipyl-CoA  (cytosol)
   Genes: hsd17B10 and hbd22 and fadB and fadJ

6. 4-hydroxy-2-oxopentanoate pyruvate-lyase (acetaldehyde-forming) (rxn00540_c0), EC 4.1.3.39
   Pyruvate + Acetaldehyde <-> 4-Hydroxy-2-oxovalerate  (cytosol)
   Genes: dmpG

7. L-Phenylalanine:2-oxoglutarate aminotransferase (rxn00493_c0), EC 2.6.1.9, 2.6.1.58, 2.6.1.57, 2.6.1.5, 2.6.1.1
   2-Oxoglutarate + L-Phenylalanine <-> L-Glutamate + Phenylpyruvate  (cytosol)
   Genes: (tyrB and malY) or hisC

8. Phenylpyruvate:oxygen oxidoreductase (hydroxylating,decarboxylating) (rxn00999_c0), EC 1.13.11.27
   O2 + Phenylpyruvate -> CO2 + 2-Hydroxyphenylacetate  (cytosol)
   Genes: hppD

9. Phenyllactate:NAD+ oxidoreductase (rxn00997_c0), EC 1.1.1.110, 1.1.1.222, 1.1.1.237
   NAD + PLCT <-> NADH + H+ + Phenylpyruvate  (cytosol)
   Genes: fldH

10. L-phenylalanine ammonia-lyase (trans-cinnamate-forming) (rxn00495_c0), EC 4.3.1.24, 4.3.1.25, 4.3.1.5
   L-Phenylalanine -> NH3 + (E)-Cinnamate  (cytosol)
   Genes: hutH

11. 2-hydroxy-6-ketononotrienedioate hydrolase (rxn04604_c0), EC 3.7.1.14, 3.7.1.-
   H2O + 2-Hydroxy-6-ketononatrienedioate -> H+ + Fumarate + Oxopent-4-enoate  (cytosol)
   Genes: mhpC

12. 2-oxopent-4-enoate hydratase (rxn01893_c0), EC 4.2.1.80
   H2O + Oxopent-4-enoate -> 4-Hydroxy-2-oxovalerate  (cytosol)
   Genes: G_WP_049588830.1

13. (2E)-3-(cis-5,6-dihydroxycyclohexa-1,3-dien-1-yl)prop-2-enoate:NAD+ oxidoreductase (rxn04600_c0), EC 1.3.1.87
   NAD + cis-3-(3-Carboxyethenyl)-3,5-cyclohexadiene-1,2-diol -> NADH + H+ + 2,3-dihydroxicinnamic acid  (cytosol)
   Genes: nahB

Genes: pydC, tesF, hppD, pah, hsd17B10, hbd22, fadB, fadJ, dmpG, G_WP_049588830.1, tyrB, malY, hisC, fadI, pcaF, fadA, hutH, fldH, mhpC, nahB